AGORA2 Staphylococcus aureus subsp aureus 21196, a genome-scale metabolic model of Staphylococcus aureus subsp aureus 21196: subsystems with one or two reactions

- 1-Hydroxy-2-naphthoate + 2 H+ + NADH + O2 → 1,2-Naphthalenediol + CO2 + H2O + NAD+ in the cytosol. Salicylate hydroxylase (EC 1.14.13.1), encoded by SA21196_RS05100.
- H+ + NADH + O2 + Salicylic acid, o-Hydroxybenzoic acid → Catechol + CO2 + H2O + NAD+ in the cytosol. salicylate,NADH:oxygen oxidoreductase (1-hydroxylating, decarboxylating) (EC 1.14.13.1), encoded by SA21196_RS05100.
Subsystem: Polycyclic aromatic hydrocarbon degradation

- 2-Hydroxymuconate ⇌ 4-Oxalocrotonate in the cytosol. 4-oxalocrotonate tautomerase (EC 5.3.2.6), encoded by SA21196_RS12720.
Subsystem: Benzoate degradation

- H2O + O-Phospho-4-hydroxy-L-threonine → 4-Hydroxy-L-threonine + phosphate in the cytosol. 4-Hydroxy-L-threonine synthase (EC 4.2.3.1), encoded by SA21196_RS13140.
- Glyceraldehyde 3-phosphate + L-glutamine + D-ribulose 5-phosphate(2-) → L-glutamate + 3 H2O + H+ + phosphate + Pyridoxal 5-phosphate in the cytosol. Pyridoxine biosynthesis glutamine amidotransferase (EC 2.4.2.-), encoded by SA21196_RS06360 or SA21196_RS06365.
Subsystem: Vitamin B6 metabolism

- 4-nitrophenyl phosphate(2-) + H2O → H+ + phosphate + 4-Hydroxynitrobenzene, p-Nitrophenol in the cytosol. 4-Nitrophenyl phosphate phosphohydrolase (EC 3.1.3.1, 3.1.3.2, 3.1.3.41), encoded by SA21196_RS09080.
- Benzamide + H2O → benzoate + Ammonium in the cytosol. Acylamide aminohydrolase (EC 3.5.1.4), encoded by SA21196_RS16610.
Subsystem: Aminobenzoate degradation

- formaldehyde + D-ribulose 5-phosphate(2-) ⇌ D-arabino-6-Phospho-hex-3-ulose in the cytosol. D-arabino-3-Hexulose 6-phosphate formaldehyde-lyase (EC 4.1.2.43), encoded by SA21196_RS05025.
- D-arabino-6-Phospho-hex-3-ulose ⇌ D-Fructose 6-phosphate in the cytosol. 6-phospho-3-hexuloisomerase (EC 5.3.1.27), encoded by SA21196_RS05020.
Subsystem: Methane metabolism

- 4 H+ [cytosol] + 0.5 O2 [cytosol] + Ubiquinol-8 [cytosol] → H2O [cytosol] + 4 H+ [extracellular space] + Ubiquinone-8 [cytosol]. Cytochrome Cbb3 oxidase (Ubiquinol) (EC 1.10.3.10), encoded by 904729.3.1163_12.peg or 904729.3.1164_11.peg or 904729.3.1165_9.peg or 904729.3.1166_10.peg.
- H2O + Diphosphate → H+ + 2 phosphate in the cytosol. Inorganic Diphosphatase (EC 3.6.1.1), encoded by SA21196_RS11585.
Subsystem: Oxidative phosphorylation

- L-Glutamyl-tRNA(Glu) + H+ + NADPH → L-Glutamate 1-semialdehyde + NADP+ + tRNA (Glu) in the cytosol. glutamyl-tRNA reductase (EC 1.2.1.70), encoded by SA21196_RS14525.
- ATP + L-glutamate + tRNA (Glu) → AMP + L-Glutamyl-tRNA(Glu) + Diphosphate in the cytosol. Glutamyl-tRNA synthetase (EC 6.1.1.17), encoded by SA21196_RS06320.
Subsystem: tRNA Charging

- CO2 + H2O ⇌ H+ + Bicarbonate in the cytosol. Carboxylic Acid Dissociation (EC 4.2.1.1), no gene assigned.
Subsystem: Miscellaneous

- H2O + selenomethionine ⇌ 2-Oxobutanoate + Methaneselenol + Ammonium in the cytosol. Cystathionine Gamma-Lyase (EC 4.4.1.1), encoded by 904729.3.1582.peg.
Subsystem: Selenoamino acid metabolism

- H2O + Isochorismate → 2,3-Dihydro-2,3-dihydroxybenzoate + Pyruvate in the cytosol. isochorismatase (EC 3.3.2.1), encoded by SA21196_RS09170.
Subsystem: Biosynthesis of siderophore group nonribosomal peptides

- NADH + 2 Nitric oxide + 2 O2 → H+ + NAD+ + 2 Nitrate in the cytosol. nitric oxide dioxygenase (EC 1.14.12.17), encoded by 904729.3.1090_87.peg.
- NADPH + 2 Nitric oxide + 2 O2 → H+ + NADP+ + 2 Nitrate in the cytosol. nitric oxide dioxygenase (EC 1.14.12.17), encoded by 904729.3.1090_87.peg.
Subsystem: Nitrogen metabolism

- ATP + Lipoate ⇌ lipoyl-AMP(1-) + Diphosphate in the cytosol. RE1944 (EC 2.3.1.65), encoded by SA21196_RS06770 or SA21196_RS10355.
Subsystem: Lipoate metabolism

- 5 H+ + 3 NADPH + Sulfite → 3 H2O + Hydrogen sulfide + 3 NADP+ in the cytosol. sulfite reductase (NADPH2) (EC 1.8.1.2), encoded by 904729.3.941_15.peg.
- H+ + NADPH + Oxidized thioredoxin ⇌ NADP+ + Reduced thioredoxin in the cytosol. Thioredoxin reductase (EC 1.8.1.9), encoded by SA21196_RS15800 or SA21196_RS08780 or SA21196_RS10990.
Subsystem: Sulfur metabolism

- H2O + Peptide-L-methionine + Oxidized thioredoxin ⇌ Peptide-L-methionine (R)-S-oxide + Reduced thioredoxin in the cytosol. Peptide-methionine thioredoxin-disulfide S-oxidoreductase, encoded by SA21196_RS07130.
Subsystem: Others